Lipids in Bacillus subtilis subsp. subtilis str. 168
Subsystem of ibsu1147_bigg (kagekageyamayama/B.subtillis-EPS-GEM), a genome-scale metabolic model of Bacillus subtilis subsp. subtilis str. 168. It holds 6 reactions and 12 genes.
The model file names no subsystems; reactions are grouped by the subsystem or pathway that their identifiers have in BiGG, VMH, KEGG or MetaCyc, so a group may be only a fragment of its pathway.

1. Enoyl-CoA hydratase (EC 4.2.1.17);enoyl-CoA hydratase(BSU17160);enoyl-CoA hydratase(BSU09880) (ECOAH5_1)
   (S)-3-Hydroxydodecanoyl-CoA <=> 2-trans-Dodecenoyl-CoA + H2O  (cytosol)
   Genes: fadB [BSU28540] or pksH [BSU17160] or yhaR [BSU09880] or pksI [BSU17170]

2. Undecaprenyl pyrophosphate synthetase (EC 2.5.1.31) (IPDPUPT)
   7 Isopentenyl diphosphate + trans,trans,cis-Geranylgeranyl diphosphate => Undecaprenyl diphosphate + 7 Pyrophosphate  (cytosol)
   Genes: uppS [BSU16530]

3. Butyryl-CoA dehydrogenase (EC 1.3.99.2) (ACOAD20)
   2 2-Methylbutanoyl-CoA + Oxygen => 2 2-Methylbut-2-enoyl-CoA + 2 H2O  (cytosol)
   Genes: mmgC [BSU24150]

4. Acyl-CoA dehydrogenase, short-chain specific (EC 1.3.99.2) (ACOAD7)
   H+ + trans-Hexadec-2-enoyl-CoA + NADH => NAD+ + Palmitoyl-CoA  (cytosol)
   Genes: acdA [BSU37170] or fadE [BSU32820] or ydbM [BSU04520]

5. Acyl-CoA dehydrogenase, short-chain specific (EC 1.3.99.2) (ACOAD4_1)
   trans-Dec-2-enoyl-CoA + H+ + NADH => Decanoyl-CoA + NAD+  (cytosol)
   Genes: acdA [BSU37170] or fadE [BSU32820] or ydbM [BSU04520]

6. 3-ketoacyl-CoA thiolase (EC 2.3.1.16)|Acetyl-CoA acetyltransferase (EC 2.3.1.9);3-ketoacyl-CoA thiolase [isoleucine degradation] (EC 2.3.1.16)(BSU24170) (ACACT5r_1)
   Acetyl-CoA + Decanoyl-CoA <=> 3-Oxododecanoyl-CoA + CoA  (cytosol)
   Genes: fadA [BSU32830] or yhfS [BSU10350] or mmgA [BSU24170]

Genes: fadB, pksH, yhaR, pksI, fadA, yhfS, mmgA, uppS, mmgC, acdA, fadE, ydbM